blankName (saracardoso/Metabolic_Models): Carnitine shuttle (cytosolic)
Organism: Homo sapiens
56 reactions and 3 genes.

1. MAR02591, EC 2.3.1.21
   CoA + O-acetylcarnitine → acetyl-CoA + L-carnitine  (cytosol)
   Genes: CPT1A or CPT1C or CPT1B
   Evidence: PMID 14598172, 2351134, 6361812, 8132483 Closed in the default model.

2. MAR00159, EC 2.3.1.21
   butyryl-CoA + L-carnitine → CoA + O-butanoylcarnitine  (cytosol)
   Genes: CPT1A or CPT1C or CPT1B
   Evidence: PMID 12133002, 4475632, 5810070 Closed in the default model.

3. MAR02594, EC 2.3.1.21
   CoA + O-propanoylcarnitine ⇌ L-carnitine + propanoyl-CoA  (cytosol)
   Genes: CPT1A or CPT1C or CPT1B
   Evidence: PMID 12133002, 4475632, 5810070

4. MAR02599, EC 2.3.1.21
   CoA + malonyl-carnitin ⇌ L-carnitine + malonyl-CoA  (cytosol)
   Genes: CPT1A or CPT1C or CPT1B
   Evidence: PMID 1735445, 1988962, 2355017, 6361812, 7892212

5. MAR02602, EC 2.3.1.21
   CoA + dodecanoylcarnitine ⇌ lauroyl-CoA + L-carnitine  (cytosol)
   Genes: CPT1A or CPT1C or CPT1B

6. MAR02605, EC 2.3.1.21
   CoA + tridecanoylcarnitine ⇌ L-carnitine + tridecanoyl-CoA  (cytosol)
   Genes: CPT1A or CPT1C or CPT1B

7. MAR02611, EC 2.3.1.21
   (9E)-tetradecenoyl-CoA + L-carnitine ⇌ CoA + tetradecenoylcarnitine(5)  (cytosol)
   Genes: CPT1A or CPT1C or CPT1B

8. MAR02614, EC 2.3.1.21
   (7Z)-tetradecenoyl-CoA + L-carnitine ⇌ CoA + tetradecenoylcarnitine(7)  (cytosol)
   Genes: CPT1A or CPT1C or CPT1B

9. MAR02620, EC 2.3.1.21
   5-tetradecenoyl-CoA + L-carnitine ⇌ CoA + tetradecenoylcarnitine(9)  (cytosol)
   Genes: CPT1A or CPT1C or CPT1B

10. MAR02623, EC 2.3.1.21
   CoA + pentadecanoylcarnitine ⇌ L-carnitine + pentadecanoyl-CoA  (cytosol)
   Genes: CPT1A or CPT1C or CPT1B

11. MAR02633, EC 2.3.1.21
   7-hexadecenoyl-CoA + L-carnitine ⇌ CoA + hexadecenoylcarnitine(9)  (cytosol)
   Genes: CPT1A or CPT1C or CPT1B

12. MAR02642, EC 2.3.1.21
   CoA + heptadecanoylcarnitine ⇌ heptadecanoyl-CoA + L-carnitine  (cytosol)
   Genes: CPT1A or CPT1C or CPT1B

13. MAR02648, EC 2.3.1.21
   (10Z)-heptadecenoyl-CoA + L-carnitine ⇌ CoA + heptadecenoylcarnitine(7)  (cytosol)
   Genes: CPT1A or CPT1C or CPT1B

14. MAR02651, EC 2.3.1.21
   9-heptadecenoyl-CoA + L-carnitine ⇌ CoA + heptadecenoylcarnitine(8)  (cytosol)
   Genes: CPT1A or CPT1C or CPT1B

15. MAR02654, EC 2.3.1.21
   CoA + stearoylcarnitine ⇌ L-carnitine + stearoyl-CoA  (cytosol)
   Genes: CPT1A or CPT1C or CPT1B

16. MAR02657, EC 2.3.1.21
   (13Z)-octadecenoyl-CoA + L-carnitine ⇌ CoA + octadecenoylcarnitine(5)  (cytosol)
   Genes: CPT1A or CPT1C or CPT1B

17. MAR02660, EC 2.3.1.21
   CoA + octadecenoylcarnitine(7) ⇌ cis-vaccenoyl-CoA + L-carnitine  (cytosol)
   Genes: CPT1A or CPT1C or CPT1B

18. MAR02663, EC 2.3.1.21
   CoA + L-oleoylcarnitine ⇌ L-carnitine + oleoyl-CoA  (cytosol)
   Genes: CPT1A or CPT1C or CPT1B
   Evidence: PMID 1735445, 1988962, 2355017, 6361812, 7892212

19. MAR02666, EC 2.3.1.21
   (9E)-octadecenoyl-CoA + L-carnitine → (9E)-octadecenoylcarnitine + CoA  (cytosol)
   Genes: CPT1A or CPT1C or CPT1B Closed in the default model.

20. MAR02669, EC 2.3.1.21
   (7Z)-octadecenoyl-CoA + L-carnitine ⇌ CoA + octadecenoylcarnitine(11)  (cytosol)
   Genes: CPT1A or CPT1C or CPT1B

21. MAR02672, EC 2.3.1.21
   (6Z,9Z)-octadecadienoyl-CoA + L-carnitine → (6Z,9Z)-octadecadienoylcarnitine + CoA  (cytosol)
   Genes: CPT1A or CPT1C or CPT1B Closed in the default model.

22. MAR02675, EC 2.3.1.21
   CoA + nonadecanoylcarnitine ⇌ L-carnitine + nonadecanoyl-CoA  (cytosol)
   Genes: CPT1A or CPT1C or CPT1B

23. MAR02678, EC 2.3.1.21
   CoA + eicosanoylcarnitine ⇌ eicosanoyl-CoA + L-carnitine  (cytosol)
   Genes: CPT1A or CPT1C or CPT1B

24. MAR02681, EC 2.3.1.21
   (13Z)-eicosenoyl-CoA + L-carnitine ⇌ CoA + eicosenoylcarnitine(7)  (cytosol)
   Genes: CPT1A or CPT1C or CPT1B

25. MAR02684, EC 2.3.1.21
   (11Z)-eicosenoyl-CoA + L-carnitine ⇌ CoA + eicosenoylcarnitine(9)  (cytosol)
   Genes: CPT1A or CPT1C or CPT1B

26. MAR02687, EC 2.3.1.21
   9-eicosenoyl-CoA + L-carnitine ⇌ CoA + eicosenoylcarnitine(11)  (cytosol)
   Genes: CPT1A or CPT1C or CPT1B

27. MAR02690, EC 2.3.1.21
   (8Z,11Z)-eicosadienoyl-CoA + L-carnitine ⇌ (8Z,11Z)-eicosadienoylcarnitine + CoA  (cytosol)
   Genes: CPT1A or CPT1C or CPT1B

28. MAR02693, EC 2.3.1.21
   (5Z,8Z,11Z)-eicosatrienoyl-CoA + L-carnitine ⇌ (5Z,8Z,11Z)-eicosatrienoylcarnitine + CoA  (cytosol)
   Genes: CPT1A or CPT1C or CPT1B

29. MAR02699, EC 2.3.1.21
   CoA + heneicosanoylcarnitine ⇌ heneicosanoyl-CoA + L-carnitine  (cytosol)
   Genes: CPT1A or CPT1C or CPT1B

30. MAR02702, EC 2.3.1.21
   CoA + docosanoylcarnitine ⇌ docosanoyl-CoA + L-carnitine  (cytosol)
   Genes: CPT1A or CPT1C or CPT1B

31. MAR02705, EC 2.3.1.21
   (13Z)-docosenoyl-CoA + L-carnitine ⇌ CoA + docosenoylcarnitine  (cytosol)
   Genes: CPT1A or CPT1C or CPT1B

32. MAR02708, EC 2.3.1.21
   (11Z)-docosenoyl-CoA + L-carnitine ⇌ CoA + docosenoylcarnitine(11)  (cytosol)
   Genes: CPT1A or CPT1C or CPT1B

33. MAR02711, EC 2.3.1.21
   CoA + octadecatrienoylcarnitine ⇌ L-carnitine + linolenoyl-CoA  (cytosol)
   Genes: CPT1A or CPT1C or CPT1B

34. MAR02714, EC 2.3.1.21
   (6Z,9Z,12Z,15Z)-octadecatetraenoyl-CoA + L-carnitine ⇌ (6Z,9Z,12Z,15Z)-octadecatetraenoylcarnitine + CoA  (cytosol)
   Genes: CPT1A or CPT1C or CPT1B

35. MAR02717, EC 2.3.1.21
   (8Z,11Z,14Z,17Z)-eicosatetraenoyl-CoA + L-carnitine ⇌ (8Z,11Z,14Z,17Z)-eicosatetraenoylcarnitine + CoA  (cytosol)
   Genes: CPT1A or CPT1C or CPT1B

36. MAR02720, EC 2.3.1.21
   (5Z,8Z,11Z,14Z,17Z)-eicosapentaenoyl-CoA + L-carnitine ⇌ (5Z,8Z,11Z,14Z,17Z)-eicosapentaenoylcarnitine + CoA  (cytosol)
   Genes: CPT1A or CPT1C or CPT1B

37. MAR02726, EC 2.3.1.21
   (7Z,10Z,13Z,16Z,19Z)-docosapentaenoyl-CoA + L-carnitine ⇌ (7Z,10Z,13Z,16Z,19Z)-docosapentaenoylcarnitine + CoA  (cytosol)
   Genes: CPT1A or CPT1C or CPT1B

38. MAR02730, EC 2.3.1.21
   (4Z,7Z,10Z,13Z,16Z,19Z)-docosahexaenoyl-CoA + L-carnitine ⇌ CoA + docosahexaenoylcarnitine  (cytosol)
   Genes: CPT1A or CPT1C or CPT1B

39. MAR02733, EC 2.3.1.21
   (11Z,14Z,17Z)-eicosatrienoyl-CoA + L-carnitine ⇌ (11Z,14Z,17Z)-eicosatrienoylcarnitine + CoA  (cytosol)
   Genes: CPT1A or CPT1C or CPT1B

40. MAR02736, EC 2.3.1.21
   13,16,19-docosatrienoyl-CoA + L-carnitine ⇌ 13,16,19-docosatrienoylcarnitine + CoA  (cytosol)
   Genes: CPT1A or CPT1C or CPT1B

41. MAR02739, EC 2.3.1.21
   10,13,16,19-docosatetraenoyl-CoA + L-carnitine ⇌ 10,13,16,19-docosatetraenoylcarnitine + CoA  (cytosol)
   Genes: CPT1A or CPT1C or CPT1B

42. MAR02746, EC 2.3.1.21
   CoA + gamma-linolenoylcarnitine ⇌ gamma-linolenoyl-CoA + L-carnitine  (cytosol)
   Genes: CPT1A or CPT1C or CPT1B

43. MAR02752, EC 2.3.1.21
   CoA + eicosatrienoylcarnitine ⇌ dihomo-gamma-linolenoyl-CoA + L-carnitine  (cytosol)
   Genes: CPT1A or CPT1C or CPT1B

44. MAR02755, EC 2.3.1.21
   arachidonyl-carnitine + CoA ⇌ arachidonyl-CoA + L-carnitine  (cytosol)
   Genes: CPT1A or CPT1C or CPT1B
   Evidence: PMID 1735445, 1988962, 2355017, 6361812, 7892212

45. MAR02759, EC 2.3.1.21
   (7Z,10Z,13Z,16Z)-docosatetraenoyl-CoA + L-carnitine ⇌ CoA + ocosatetraenoylcarnitine  (cytosol)
   Genes: CPT1A or CPT1C or CPT1B

46. MAR02762, EC 2.3.1.21
   (4Z,7Z,10Z,13Z,16Z)-docosapentaenoyl-CoA + L-carnitine ⇌ (4Z,7Z,10Z,13Z,16Z)-docosapentaenoylcarnitine + CoA  (cytosol)
   Genes: CPT1A or CPT1C or CPT1B

47. MAR02768, EC 2.3.1.21
   (11Z,14Z)-eicosadienoyl-CoA + L-carnitine ⇌ CoA + eicosadienoylcarnitine  (cytosol)
   Genes: CPT1A or CPT1C or CPT1B

48. MAR02771, EC 2.3.1.21
   (13Z,16Z)-docosadienoyl-CoA + L-carnitine ⇌ (13Z,16Z)-docosadienoylcarnitine + CoA + H+  (cytosol)
   Genes: CPT1A or CPT1C or CPT1B

49. MAR02774, EC 2.3.1.21
   10,13,16-docosatrienoyl-CoA + L-carnitine ⇌ 10,13,16-docosatrienoylcarnitine + CoA  (cytosol)
   Genes: CPT1A or CPT1C or CPT1B

50. MAR02877, EC 2.3.1.21
   12,15,18,21-tetracosatetraenoyl-CoA + L-carnitine ⇌ 12,15,18,21-tetracosatetraenoylcarnitine + CoA  (cytosol)
   Genes: CPT1A or CPT1C or CPT1B

51. MAR03032, EC 2.3.1.21
   CoA + L-octanoylcarnitine ⇌ L-carnitine + octanoyl-CoA  (cytosol)
   Genes: CPT1A or CPT1C or CPT1B
   Evidence: PMID 1735445, 1988962, 2355017, 6361812, 7892212

52. MAR03521
   4(R),8-dimethyl-nonanoyl-CoA + L-carnitine ⇌ 4,8-dimethylnonanoylcarnitine + CoA  (cytosol)

53. MAR02608, EC 2.3.1.21
   CoA + tetradecanoylcarnitine → L-carnitine + myristoyl-CoA  (cytosol)
   Genes: CPT1A or CPT1C or CPT1B Closed in the default model.

54. MAR02626, EC 2.3.1.21
   CoA + L-palmitoylcarnitine → L-carnitine + palmitoyl-CoA  (cytosol)
   Genes: CPT1A or CPT1C or CPT1B
   Evidence: PMID 1735445, 1988962, 2355017, 6361812, 7892212, 14517221, 9691089, 11790793, 14711372, 11356169, 9344464 Closed in the default model.

55. MAR02636, EC 2.3.1.21
   CoA + palmitoleoyl-carnitine → L-carnitine + palmitoleoyl-CoA  (cytosol)
   Genes: CPT1A or CPT1C or CPT1B
   Evidence: PMID 1735445, 1988962, 2355017, 6361812, 7892212 Closed in the default model.

56. MAR02742, EC 2.3.1.21
   CoA + linoleic-carnitine → L-carnitine + linoleoyl-CoA  (cytosol)
   Genes: CPT1A or CPT1C or CPT1B
   Evidence: PMID 1735445, 1988962, 2355017, 6361812, 7892212 Closed in the default model.